One subsystem of 1307444.5 (emmamglass/PATHGENN), a genome-scale metabolic model of Fusobacterium hwasookii ChDC F300: 6 reactions and 1 gene.
The model file names no subsystems; reactions are grouped by the subsystem or pathway that their identifiers have in BiGG, VMH, KEGG or MetaCyc, so a group may be only a fragment of its pathway.
Gene identifiers with a prefix, such as fhw:RN87_02000, appear to be sequence matches in KEGG and can belong to other species.

1. 2-(2'-methylthio)ethylmalate hydroxymutase, EC 5.4.4.-
   2-(2'-Methylthio)ethylmalate ⇌ 3-(2'-Methylthio)ethylmalate  (cytosol)
   Genes: fhw:RN87_02000

2. 2-(3'-methylthio)heptylmalate hydroxymutase, EC 5.4.4.-
   2-(7'-Methylthio)heptylmalate ⇌ 3-(7'-Methylthio)heptylmalate  (cytosol)
   Genes: fhw:RN87_02000

3. 2-(3'-methylthio)butylmalate hydroxymutase, EC 5.4.4.-
   2-(4'-Methylthio)butylmalate ⇌ 3-(4'-Methylthio)butylmalate  (cytosol)
   Genes: fhw:RN87_02000

4. 2-(3'-methylthio)pentylmalate hydroxymutase, EC 5.4.4.-
   2-(5'-Methylthio)pentylmalate ⇌ 3-(5'-Methylthio)pentylmalate  (cytosol)
   Genes: fhw:RN87_02000

5. 2-(3'-methylthio)hexylmalate hydroxymutase, EC 5.4.4.-
   2-(6'-Methylthio)hexylmalate ⇌ 3-(6'-Methylthio)hexylmalate  (cytosol)
   Genes: fhw:RN87_02000

6. 2-(3'-methylthio)propylmalate hydroxymutase, EC 5.4.4.-
   2-(3'-Methylthio)propylmalate ⇌ 3-(3'-Methylthio)propylmalate  (cytosol)
   Genes: fhw:RN87_02000

Subsystem: Glucosinolate biosynthesis